One subsystem of AGORA2 Staphylococcus aureus subsp aureus Mu50 omega, a genome-scale metabolic model of Staphylococcus aureus subsp aureus Mu50 omega, version 2.01: 4 reactions and 4 genes.

- Adenine + 5-Phospho-alpha-D-ribose 1-diphosphate → AMP + Diphosphate in the cytosol. Adenine Phosphoribosyltransferase (EC 2.4.2.7, 2.4.2.8), encoded by C59_RS08775. Rhea 16612; KEGG R00190; MetaNetX MNXR95482.
- Guanine + 5-Phospho-alpha-D-ribose 1-diphosphate → GMP + Diphosphate in the cytosol. Guanine Phosphoribosyltransferase (EC 2.4.2.22, 2.4.2.7, 2.4.2.8), encoded by C59_RS02695. Rhea 25427; KEGG R01229; MetaNetX MNXR100409.
- Hypoxanthine + 5-Phospho-alpha-D-ribose 1-diphosphate → IMP + Diphosphate in the cytosol. Hypoxanthine Phosphoribosyltransferase (Hypoxanthine) (EC 2.4.2.8), encoded by C59_RS02695. Rhea 17976; KEGG R01132; MetaNetX MNXR100752.
- 5-Phospho-alpha-D-ribose 1-diphosphate + uracil → Diphosphate + UMP in the cytosol. uracil phosphoribosyltransferase (EC 2.4.2.9), encoded by (C59_RS11610 or C59_RS06420) and C59_RS06420. KEGG R00966; MetaNetX MNXR105142.

Subsystem: Nucleotide salvage pathway